. (ModelSEED/MicrobiomeNotebooks): Taurine and hypotaurine metabolism
Organism: Segatella buccae D17
3 reactions and 2 genes.
The model file names no subsystems; reactions are grouped by the subsystem or pathway that their identifiers have in BiGG, VMH, KEGG or MetaCyc, so a group may be only a fragment of its pathway.

reaction | equation | compartment | EC | gene rule | PMID
ATP:acetate phosphotransferase | ATP + Acetate <-> ADP + Acetylphosphate | cytosol | 2.7.2.1, 2.7.2.15 | HGDLEC_06740 | -
acetyl-CoA:phosphate acetyltransferase | Phosphate + Acetyl-CoA <-> CoA + Acetylphosphate | cytosol | 2.3.1.8 | HGDLEC_06745 | -
acetyl-phosphate:sulfite S-acetyltransferase (acyl-phosphate hydrolysing, 2-oxoethyl-forming) | Sulfite + Acetylphosphate -> Phosphate + Sulfoacetaldehyde | cytosol | 2.3.3.15 | - | -